Glycine, serine and threonine metabolism in Lactiplantibacillus plantarum
Subsystem of Lactobacillus plantarum strain Nizo2484 (Tjmoutinho/Lactobacillus), a genome-scale metabolic model of Lactiplantibacillus plantarum. It holds 21 reactions and 31 genes.
The model file names no subsystems; reactions are grouped by the subsystem or pathway that their identifiers have in BiGG, VMH, KEGG or MetaCyc, so a group may be only a fragment of its pathway.

1. ATP:L-aspartate 4-phosphotransferase (rxn00337_c), EC 2.7.2.4
   ATP + L-Aspartate ⇌ ADP + 4-Phospho-L-aspartate  (cytosol)
   Genes: (1590_._203_._peg_._2027 or 1590_._203_._peg_._2627) or 1590_._203_._peg_._3383

2. L-Aspartate-4-semialdehyde:NADP+ oxidoreductase (phosphorylating) (rxn01643_c), EC 1.2.1.11
   NADPH + H+ + 4-Phospho-L-aspartate → NADP + Phosphate + L-Aspartate4-semialdehyde  (cytosol)
   Genes: 1590_._203_._peg_._3144 or 1590_._203_._peg_._3144

3. L-Homoserine:NAD+ oxidoreductase (rxn01301_c), EC 1.1.1.3
   NAD + L-Homoserine ⇌ NADH + H+ + L-Aspartate4-semialdehyde  (cytosol)
   Genes: (1590_._203_._peg_._1842 or 1590_._203_._peg_._990) or (1590_._203_._peg_._1842 or 1590_._203_._peg_._990)

4. L-Homoserine:NADP+ oxidoreductase (rxn01302_c), EC 1.1.1.3
   NADP + L-Homoserine ⇌ NADPH + H+ + L-Aspartate4-semialdehyde  (cytosol)
   Genes: (1590_._203_._peg_._1842 or 1590_._203_._peg_._990) or (1590_._203_._peg_._1842 or 1590_._203_._peg_._990)

5. ATP:(R)-glycerate 3-phosphotransferase (rxn01102_c), EC 2.7.1.31
   ATP + Glycerate ⇌ ADP + H+ + 3-Phosphoglycerate  (cytosol)
   Genes: 1590_._203_._peg_._829

6. 3-Phospho-D-glycerate:NAD+ 2-oxidoreductase (rxn01101_c), EC 1.1.1.95
   NAD + 3-Phosphoglycerate ⇌ NADH + H+ + 3-Phosphonooxypyruvate  (cytosol)
   Genes: 1590_._203_._peg_._1216 or 1590_._203_._peg_._1783 or 1590_._203_._peg_._2409

7. 3-Phosphoserine:2-oxoglutarate aminotransferase (rxn02914_c), EC 2.6.1.52
   2-Oxoglutarate + phosphoserine ⇌ L-Glutamate + 3-Phosphonooxypyruvate  (cytosol)
   Genes: 1590_._203_._peg_._2408

8. D-Glycerate:NADP+ 2-oxidoreductase (rxn01013_c), EC 1.1.1.79, 1.1.1.81
   NADP + Glycerate ⇌ NADPH + H+ + Hydroxypyruvate  (cytosol)
   Genes: 1590_._203_._peg_._2205 or 1590_._203_._peg_._2205

9. D-Glycerate:NAD+ 2-oxidoreductase (rxn01011_c), EC 1.1.1.26, 1.1.1.29, 1.1.1.81
   NAD + Glycerate ⇌ NADH + H+ + Hydroxypyruvate  (cytosol)
   Genes: 1590_._203_._peg_._2205 or 1590_._203_._peg_._2205 or 1590_._203_._peg_._2205

10. ATP:L-homoserine O-phosphotransferase (rxn01300_c), EC 2.7.1.39
   ATP + L-Homoserine ⇌ ADP + H+ + O-Phospho-L-homoserine  (cytosol)
   Genes: 1590_._203_._peg_._991

11. O-phospho-L-homoserine phosphate-lyase (adding water;L-threonine-forming) (rxn01069_c), EC 4.2.3.1, 4.2.99.2
   H2O + O-Phospho-L-homoserine → Phosphate + L-Threonine  (cytosol)
   Genes: 1590_._203_._peg_._1187

12. L-Arginine:glycine amidinotransferase (rxn00404_c), EC 2.1.4.1
   Glycine + L-Arginine ⇌ Ornithine + Glycocyamine  (cytosol)
   Genes: 1590_._203_._peg_._1549 or 1590_._203_._peg_._1613 or 1590_._203_._peg_._3120

13. rxn12191 (rxn12191_c), EC 1.1.1.-, 1.1.1.1
   NADP + Choline ⇌ NADPH + H+ + Betaine aldehyde  (cytosol)
   Genes: 1590_._203_._peg_._1077 or 1590_._203_._peg_._1655 or 1590_._203_._peg_._2823 or 1590_._203_._peg_._2974 or 1590_._203_._peg_._413

14. choline dehydrogenase (rxn10770_c), EC 1.1.1.1
   NAD + Choline ⇌ NADH + H+ + Betaine aldehyde  (cytosol)
   Genes: 1590_._203_._peg_._1077 or 1590_._203_._peg_._1655 or 1590_._203_._peg_._2823 or 1590_._203_._peg_._2974 or 1590_._203_._peg_._413

15. L-cystathionine cysteine-lyase (deaminating; 2-oxobutanoate-forming) (rxn00742_c), EC 4.4.1.1
   H2O + Cystathionine → NH3 + L-Cysteine + 2-Oxobutyrate  (cytosol)
   Genes: 1590_._203_._peg_._2364

16. L-serine hydro-lyase (adding hydrogen sulfide, L-cysteine-forming) (rxn05909_c), EC 4.2.1.22
   L-Serine + H+ + H2S ⇌ H2O + L-Cysteine  (cytosol)
   Genes: 1590_._203_._peg_._2363

17. D-serine ammonia-lyase (rxn00166_c), EC 4.3.1.18
   D-Serine → NH3 + Pyruvate  (cytosol)
   Genes: 1590_._203_._peg_._1204

18. L-serine ammonia-lyase (rxn00165_c), EC 4.2.1.13, 4.3.1.17, 4.3.1.19
   L-Serine → NH3 + Pyruvate  (cytosol)
   Genes: 1590_._203_._peg_._3360 and 1590_._203_._peg_._3361

19. 5,10-Methylenetetrahydrofolate:glycine hydroxymethyltransferase (rxn00692_c), EC 2.1.2.1
   H2O + Glycine + 5-10-Methylenetetrahydrofolate ⇌ L-Serine + Tetrahydrofolate  (cytosol)
   Genes: 1590_._203_._peg_._2685

20. L-serine hydro-lyase [adding 1-C-(indol-3-yl)glycerol 3-phosphate; L-tryptophan and glyceraldehyde-3-phosphate-forming] (rxn01964_c), EC 4.2.1.20
   L-Serine + Indoleglycerol phosphate → H2O + L-Tryptophan + Glyceraldehyde3-phosphate  (cytosol)
   Genes: 1590_._203_._peg_._417 and 1590_._203_._peg_._418

21. S-aminomethyldihydrolipoylprotein:(6S)-tetrahydrofolate aminomethyltransferase (ammonia-forming) (rxn06600_c), EC 2.1.2.10
   Tetrahydrofolate + S-Aminomethyldihydrolipoylprotein → NH3 + 5-10-Methylenetetrahydrofolate + Dihydrolipolprotein  (cytosol)
   Genes: 1590_._203_._peg_._3025